One subsystem of ModelinRefCondition (SystemsBioinformatics/cbmpy), a genome-scale metabolic model of Synechocystis sp. PCC 6803: 8 reactions and 8 genes.

1. NAD nucleosidase, EC 3.2.2.5
   NAD+ + H2O → H+ + ADPribose + Nicotinamide  (cytosol)

2. NMN synthetase, EC 2.4.2.12
   H+ + 5-Phospho-alpha-D-ribose 1-diphosphate + Nicotinamide → Diphosphate + NMN  (cytosol)
   Genes: slr0788

3. nicotinamide-nucleotide adenylyltransferase, EC 2.7.7.1
   ATP + H+ + NMN → NAD+ + Diphosphate  (cytosol)
   Genes: slr0787

4. L-aspartate oxidase, EC 1.4.3.16
   O2 + L-Aspartate → H+ + Hydrogen peroxide + Iminoaspartate  (cytosol)
   Genes: sll0631

5. quinolinate synthase, EC 2.5.1.72
   Iminoaspartate + Dihydroxyacetone phosphate → 2 H2O + Phosphate + Quinolinate  (cytosol)
   Genes: sll0622

6. nicotinate-nucleotide diphosphorylase (carboxylating), EC 2.4.2.19
   2 H+ + 5-Phospho-alpha-D-ribose 1-diphosphate + Quinolinate → CO2 + Diphosphate + Nicotinate D-ribonucleotide  (cytosol)
   Genes: slr0936

7. nicotinate-nucleotide adenylyltransferase reversible, EC 2.7.7.18
   ATP + H+ + Nicotinate D-ribonucleotide ⇌ Diphosphate + Deamino-NAD+  (cytosol)
   Genes: (slr0787) or (sll1916)

8. NAD transhydrogenase, EC 1.6.1.2
   NAD+ + NADPH → NADH + NADP+  (cytosol)
   Genes: slr1239 and slr1434

Genes: slr0787, sll1916, slr0788, sll0631, slr1239, slr1434, sll0622, slr0936

Subsystem: Nicotinate and nicotinamide metabolism